Alanine, aspartate and glutamate metabolism in Nitrosomonas europaea
Subsystem of iGC535_FructoseHigh (abzuniga22/gem3), a genome-scale metabolic model of Nitrosomonas europaea. It holds 14 reactions and 18 genes.

1. Alanine racemase (ALAR), EC 5.1.1.1
   L-Alanine ⇌ D-Alanine  (cytosol)
   Genes: ALW85_RS07420

2. Argininosuccinate synthase (ARGSS), EC 6.3.4.5
   L-Aspartate + ATP + L-Citrulline → AMP + N(omega)-(L-Arginino)succinate + H+ + Diphosphate  (cytosol)
   Genes: ALW85_RS07520

3. Argininosuccinate lyase (ARGSL), EC 4.3.2.1
   N(omega)-(L-Arginino)succinate ⇌ L-Arginine + Fumarate  (cytosol)
   Genes: ALW85_RS09660

4. L-aspartate oxidase (ASPO2), EC 1.4.1.21
   L-Aspartate + NAD+ → 2 H+ + Iminoaspartate + NADH  (cytosol)
   Genes: ALW85_RS09850

5. L-aspartate oxidase (ASPO2y), EC 1.4.1.21
   L-Aspartate + NADP+ → 2 H+ + Iminoaspartate + NADPH  (cytosol)
   Genes: ALW85_RS09850

6. L-aspartase (ASPT), EC 4.3.1.1
   L-Aspartate → Fumarate + Ammonium  (cytosol)
   Genes: ALW85_RS11935

7. Glutamate racemase (GLUR), EC 5.1.1.3
   D-Glutamate ⇌ L-Glutamate  (cytosol)
   Genes: ALW85_RS02370

8. Glutamine synthetase (GLNS), EC 6.3.1.2
   ATP + L-Glutamate + Ammonium → ADP + L-Glutamine + H+ + Phosphate  (cytosol)
   Genes: ALW85_RS02665

9. Asparagine synthase (glutamine-hydrolysing) (ASNS1), EC 6.3.5.4
   L-Aspartate + ATP + L-Glutamine + H2O → AMP + L-Asparagine + L-Glutamate + H+ + Diphosphate  (cytosol)
   Genes: (ALW85_RS09355) and (ALW85_RS05850)

10. Glutamate dehydrogenase (NADP) (GLUDy), EC 1.4.1.13, 1.4.1.3, 1.4.1.4
   L-Glutamate + H2O + NADP+ ⇌ 2-Oxoglutarate + H+ + NADPH + Ammonium  (cytosol)
   Genes: (ALW85_RS04490) or (ALW85_RS08435)

11. 4-aminobutyrate transaminase (ABTA), EC 2.6.1.19
   4-Aminobutanoate + 2-Oxoglutarate → L-Glutamate + Succinic semialdehyde  (cytosol)
   Genes: ALW85_RS07530 or ALW85_RS07450

12. Glutamate synthase (NADPH) (GLUSy), EC 1.4.1.13
   2-Oxoglutarate + L-Glutamine + H+ + NADPH → 2 L-Glutamate + NADP+  (cytosol)
   Genes: ALW85_RS04490

13. Carbamoyl-phosphate synthase (glutamine-hydrolysing) (CBPS), EC 6.3.5.5
   Bicarbonate + 2 ATP + L-Glutamine + H2O → 2 ADP + Carbamoyl phosphate + L-Glutamate + 2 H+ + Phosphate  (cytosol)
   Genes: (ALW85_RS08665) and (ALW85_RS08670)

14. Glutamine-fructose-6-phosphate transaminase (GF6PTA), EC 2.6.1.16
   D-Fructose 6-phosphate + L-Glutamine → D-Glucosamine 6-phosphate + L-Glutamate  (cytosol)
   Genes: (ALW85_RS01085) and (ALW85_RS08175) and (ALW85_RS08180)